One subsystem of BiGGr 562_50220, a genome-scale metabolic model of Escherichia coli (genome 562.50220): 5 reactions and 5 genes.
The model file names no subsystems; reactions are grouped by the subsystem or pathway that their identifiers have in BiGG, VMH, KEGG or MetaCyc, so a group may be only a fragment of its pathway.

1. N-acetylglucosamine kinase, EC 2.7.1.59
   N-acetyl-D-glucosamine + ATP(4-) => N-acetyl-D-glucosamine 6-phosphate(2-) + ADP(3-) + hydron  (cytosol)
   Genes: EKAEDLHP_04295

2. L-alanyl-gamma-glutamate epimerase, EC 5.1.1.20
   L-alanyl-D-glutamate(1-) <=> L-alanyl-L-glutamate(1-)  (cytosol)
   Genes: EKAEDLHP_04103

3. L-alanyl-gamma-L-glutamate peptidase, EC 3.4.13.18
   L-alanyl-L-glutamate(1-) + H2O => L-alanine + L-glutamate(1-)  (cytosol)
   Genes: EKAEDLHP_00727

4. 1,6-anhydrous-N-Acetylmuramate kinase
   1,6-anhydro-N-acetyl-beta-muramate + ATP(4-) + H2O => N-acetyl-beta-muramate 6-phosphate + ADP(3-) + hydron  (cytosol)
   Genes: EKAEDLHP_03774

5. D-alanine-D-alanine dipeptidase, EC 3.4.13.22
   D-alanyl-D-alanine zwitterion + H2O => 2 D-alanine  (cytosol)
   Genes: EKAEDLHP_03966

Genes: EKAEDLHP_04295, EKAEDLHP_04103, EKAEDLHP_00727, EKAEDLHP_03774, EKAEDLHP_03966

Subsystem: Murein Recycling